AGORA2 Escherichia coli MS 45 1: Aminobenzoate degradation
Organism: Escherichia coli MS 45 1
4 reactions and 4 genes.

- 4-hydroxybenzoate + proton <=> Carbon dioxide + Phenol in the cytosol. 4 hydroxybenzoate carboxy lyase phenol forming, encoded by HMPREF9531_RS19070.
- 4-nitrophenyl phosphate(2-) + Water => proton + hydrogenphosphate + 4-Hydroxynitrobenzene, p-Nitrophenol in the cytosol. 4-Nitrophenyl phosphate phosphohydrolase (EC 3.1.3.1, 3.1.3.2, 3.1.3.41), encoded by WP_000114254.1.
- anthranilate + ATP <=> N-Adenylylanthranilate + Diphosphate in the cytosol. ATP:anthranilate N-adenylyltransferase, encoded by HMPREF9531_RS01925.
- Benzamide + Water => benzoate + Ammonium in the cytosol. Acylamide aminohydrolase (EC 3.5.1.4), encoded by HMPREF9531_RS16415.